Cardiolipin Biosynthesis CL(8:0/12:0/i-13:0/i-22:0) (SMP0227367)

Organism: Homo sapiens
Category: Metabolite Pathway / Metabolic

Description:
Cardiolipin (CL) is an important component of the inner mitochondrial membrane where it constitutes about 20% of the total lipid composition. It is essential for the optimal function of numerous enzymes that are involved in mitochondrial energy metabolism (Wikipedia). Cardiolipin biosynthesis occurs mainly in the mitochondria, but there also exists an alternative synthesis route for CDP-diacylglycerol that takes place in the endoplasmic reticulum. This second route may supplement this pathway. All membrane-localized enzymes are coloured dark green in the image. First, dihydroxyacetone phosphate (or glycerone phosphate) from glycolysis is used by the cytosolic enzyme glycerol-3-phosphate dehydrogenase [NAD(+)] to synthesize sn-glycerol 3-phosphate. Second, the mitochondrial outer membrane enzyme glycerol-3-phosphate acyltransferase esterifies an acyl-group to the sn-1 position of sn-glycerol 3-phosphate to form 1-acyl-sn-glycerol 3-phosphate (lysophosphatidic acid or LPA). Third, the enzyme 1-acyl-sn-glycerol-3-phosphate acyltransferase converts LPA into phosphatidic acid (PA or 1,2-diacyl-sn-glycerol 3-phosphate) by esterifying an acyl-group to the sn-2 position of the glycerol backbone. PA is then transferred to the inner mitochondrial membrane to continue cardiolipin synthesis. Fourth, magnesium-dependent phosphatidate cytidylyltransferase catalyzes the conversion of PA into CDP-diacylglycerol. Fifth, CDP-diacylglycerol--glycerol-3-phosphate 3-phosphatidyltransferase synthesizes phosphatidylglycerophosphate (PGP). Sixth, phosphatidylglycerophosphatase and protein-tyrosine phosphatase dephosphorylates PGP to form phosphatidylglycerol (PG). Last, cardiolipin synthase catalyzes the synthesis of cardiolipin by transferring a phosphatidyl group from a second CDP-diacylglycerol to PG. It requires a divalent metal cation cofactor.

Proteins:
Glycerol-3-phosphate dehydrogenase [NAD(+)], cytoplasmic (GPD1, P21695); 1-Acyl-sn-glycerol-3-phosphate acyltransferase epsilon (AGPAT5, Q9NUQ2); Phosphatidate cytidylyltransferase 2 (CDS2, O95674); CDP-diacylglycerol--glycerol-3-phosphate 3-phosphatidyltransferase, mitochondrial (PGS1, Q32NB8); Phosphatidylglycerophosphatase and protein-tyrosine phosphatase 1 (PTPMT1, Q8WUK0); Cardiolipin synthase (CRLS1, Q9UJA2); Glycerol-3-phosphate acyltransferase

Genes in the diagram:
GPAM

Metabolites:
CDP-DG(i-13:0/i-22:0); Coenzyme A; Cytidine monophosphate; Cytidine triphosphate; Dihydroxyacetone phosphate; Glycerol 3-phosphate; Hydrogen Ion; Lauroyl-CoA; LysoPA(8:0/0:0); NAD; NADH; Octanoyl-CoA; PA(8:0/12:0); PG(16:0/16:0); Phosphate; Pyrophosphate; Water

Reactions among these elements:
1. Dihydroxyacetone phosphate + NADH => Glycerol 3-phosphate + NAD; catalysed by Glycerol-3-phosphate dehydrogenase [NAD(+)], cytoplasmic (GPD1)
2. Octanoyl-CoA + Glycerol 3-phosphate => Coenzyme A + LysoPA(8:0/0:0); catalysed by Glycerol-3-phosphate acyltransferase (GPAM)
3. LysoPA(8:0/0:0) + Lauroyl-CoA => Coenzyme A + PA(8:0/12:0); catalysed by 1-Acyl-sn-glycerol-3-phosphate acyltransferase epsilon

References:
PMID 16678169, PMID 21173190, PMID 22409430, PMID 16460752, PMID 24549054, PMID 7772607, PMID 14702039, PMID 17974005